Fatty acid metabolism - Amycolatopsis sp. YIM 10
KEGG pathway amyy01212
Organism: Amycolatopsis sp. YIM 10 (Prokaryotes > Bacteria > Actinomycetota > Amycolatopsis)
Projected from a reference pathway through KEGG orthologs, so not all of it need apply to this organism.
Class: Pathway map

## Fatty acid biosynthesis, elongation (module M00083, complete in this genome)
Step 1: Acetyl-[acyl-carrier protein] + Malonyl-[acyl-carrier protein] => Acetoacetyl-[acp]. Acetyl-[acyl-carrier protein] + Malonyl-[acyl-carrier protein] <=> Acetoacetyl-[acp] + CO2 + Acyl-carrier protein (R04355, EC 2.3.1.179). Catalysed by 3-oxoacyl-[acyl-carrier-protein] synthase II: kasA (YIM_11970), fabF1 (YIM_25680), fabF2 (YIM_25685), fabF4 (YIM_25700), fabF5 (YIM_26850), fabF6 (YIM_26860), fabF7 (YIM_26865), fabF8 (YIM_26875), fabF9 (YIM_26880), fabF10 (YIM_26885), ppsA5 (YIM_39345).
Step 2: Acetoacetyl-[acp] => (3R)-3-Hydroxybutanoyl-[acyl-carrier protein]. (3R)-3-Hydroxybutanoyl-[acyl-carrier protein] + NADP+ <=> Acetoacetyl-[acp] + NADPH + H+ (R04533, EC 1.1.1.100). Catalysed by 3-oxoacyl-[acyl-carrier protein] reductase: fabG2 (YIM_01125), fabG10 (YIM_17230), novJ1 (YIM_18490), fabG13 (YIM_19560), xecD1 (YIM_21250), fabG15 (YIM_21810), tsaC2 (YIM_23145), fabG17 (YIM_24145), fabG19 (YIM_25690), fabG21 (YIM_26815), fabG29 (YIM_30605), fabG30 (YIM_33180), fabG31 (YIM_34675), ycdF2 (YIM_38765), bdcA3 (YIM_43800), fabG40 (YIM_46100), fabG42 (YIM_47295), fabG43 (YIM_48000), bdcA4 (YIM_48085).
Step 3: (3R)-3-Hydroxybutanoyl-[acyl-carrier protein] => But-2-enoyl-[acyl-carrier protein]. (3R)-3-Hydroxybutanoyl-[acyl-carrier protein] <=> But-2-enoyl-[acyl-carrier protein] + H2O (R04428, EC 4.2.1.59). Catalysed by 3-hydroxyacyl-[acyl-carrier-protein] dehydratase: fabZ1 (YIM_26820), fabZ2 (YIM_26825), fabZ3 (YIM_26900), YIM_26905.
Step 4: But-2-enoyl-[acyl-carrier protein] => Butyryl-[acp]. Butyryl-[acp] + NAD+ <=> But-2-enoyl-[acyl-carrier protein] + NADH + H+ (R04429, EC 1.3.1.9). Catalysed by enoyl-[acyl-carrier protein] reductase II: YIM_34860. Alternatively: Butyryl-[acp] + NADP+ <=> But-2-enoyl-[acyl-carrier protein] + NADPH + H+ (R04430, EC 1.3.1.104). Catalysed by enoyl-[acyl-carrier protein] reductase III: fabL (YIM_26855).
Step 5: Butyryl-[acp] + Malonyl-[acyl-carrier protein] => 3-Oxohexanoyl-[acp]. Butyryl-[acp] + Malonyl-[acyl-carrier protein] <=> 3-Oxohexanoyl-[acp] + CO2 + Acyl-carrier protein (R04952, EC 2.3.1.179). Catalysed by 3-oxoacyl-[acyl-carrier-protein] synthase II: kasA, fabF1, fabF2, fabF4, fabF5, fabF6, fabF7, fabF8, fabF9, fabF10, ppsA5.
Step 6: 3-Oxohexanoyl-[acp] => (3R)-3-Hydroxyhexanoyl-[acyl-carrier protein]. (3R)-3-Hydroxyhexanoyl-[acyl-carrier protein] + NADP+ <=> 3-Oxohexanoyl-[acp] + NADPH + H+ (R04953, EC 1.1.1.100). Catalysed by 3-oxoacyl-[acyl-carrier protein] reductase: fabG2, fabG10, novJ1, fabG13, xecD1, fabG15, tsaC2, fabG17, fabG19, fabG21, fabG29, fabG30, fabG31, ycdF2, bdcA3, fabG40, fabG42, fabG43, bdcA4.
Step 7: (3R)-3-Hydroxyhexanoyl-[acyl-carrier protein] => trans-Hex-2-enoyl-[acp]. (3R)-3-Hydroxyhexanoyl-[acyl-carrier protein] <=> trans-Hex-2-enoyl-[acp] + H2O (R04954, EC 4.2.1.59). Catalysed by 3-hydroxyacyl-[acyl-carrier-protein] dehydratase: fabZ1, fabZ2, fabZ3, YIM_26905.
Step 8: trans-Hex-2-enoyl-[acp] => Hexanoyl-[acp]. Hexanoyl-[acp] + NAD+ <=> trans-Hex-2-enoyl-[acp] + NADH + H+ (R04955, EC 1.3.1.9). Catalysed by enoyl-[acyl-carrier protein] reductase II: YIM_34860. Alternatively: Hexanoyl-[acp] + NADP+ <=> trans-Hex-2-enoyl-[acp] + NADPH + H+ (R04956, EC 1.3.1.104). Catalysed by enoyl-[acyl-carrier protein] reductase III: fabL.
Step 9: Hexanoyl-[acp] + Malonyl-[acyl-carrier protein] => 3-Oxooctanoyl-[acp]. Hexanoyl-[acp] + Malonyl-[acyl-carrier protein] <=> 3-Oxooctanoyl-[acp] + CO2 + Acyl-carrier protein (R04957, EC 2.3.1.179). Catalysed by 3-oxoacyl-[acyl-carrier-protein] synthase II: kasA, fabF1, fabF2, fabF4, fabF5, fabF6, fabF7, fabF8, fabF9, fabF10, ppsA5.
Step 10: 3-Oxooctanoyl-[acp] => (3R)-3-Hydroxyoctanoyl-[acyl-carrier protein]. (3R)-3-Hydroxyoctanoyl-[acyl-carrier protein] + NADP+ <=> 3-Oxooctanoyl-[acp] + NADPH + H+ (R04536, EC 1.1.1.100). Catalysed by 3-oxoacyl-[acyl-carrier protein] reductase: fabG2, fabG10, novJ1, fabG13, xecD1, fabG15, tsaC2, fabG17, fabG19, fabG21, fabG29, fabG30, fabG31, ycdF2, bdcA3, fabG40, fabG42, fabG43, bdcA4.
Step 11: (3R)-3-Hydroxyoctanoyl-[acyl-carrier protein] => trans-Oct-2-enoyl-[acp]. (3R)-3-Hydroxyoctanoyl-[acyl-carrier protein] <=> trans-Oct-2-enoyl-[acp] + H2O (R04537, EC 4.2.1.59). Catalysed by 3-hydroxyacyl-[acyl-carrier-protein] dehydratase: fabZ1, fabZ2, fabZ3, YIM_26905.
Step 12: trans-Oct-2-enoyl-[acp] => Octanoyl-[acp]. Octanoyl-[acp] + NAD+ <=> trans-Oct-2-enoyl-[acp] + NADH + H+ (R04958, EC 1.3.1.9). Catalysed by enoyl-[acyl-carrier protein] reductase II: YIM_34860. Alternatively: Octanoyl-[acp] + NADP+ <=> trans-Oct-2-enoyl-[acp] + NADPH + H+ (R04959, EC 1.3.1.104). Catalysed by enoyl-[acyl-carrier protein] reductase III: fabL.
Step 13: Octanoyl-[acp] + Malonyl-[acyl-carrier protein] => 3-Oxodecanoyl-[acp]. Octanoyl-[acp] + Malonyl-[acyl-carrier protein] <=> 3-Oxodecanoyl-[acp] + CO2 + Acyl-carrier protein (R04960, EC 2.3.1.179). Catalysed by 3-oxoacyl-[acyl-carrier-protein] synthase II: kasA, fabF1, fabF2, fabF4, fabF5, fabF6, fabF7, fabF8, fabF9, fabF10, ppsA5.
Step 14: 3-Oxodecanoyl-[acp] => (3R)-3-Hydroxydecanoyl-[acyl-carrier protein]. (3R)-3-Hydroxydecanoyl-[acyl-carrier protein] + NADP+ <=> 3-Oxodecanoyl-[acp] + NADPH (R04534, EC 1.1.1.100). Catalysed by 3-oxoacyl-[acyl-carrier protein] reductase: fabG2, fabG10, novJ1, fabG13, xecD1, fabG15, tsaC2, fabG17, fabG19, fabG21, fabG29, fabG30, fabG31, ycdF2, bdcA3, fabG40, fabG42, fabG43, bdcA4.
Step 15: (3R)-3-Hydroxydecanoyl-[acyl-carrier protein] => trans-Dec-2-enoyl-[acp]. (3R)-3-Hydroxydecanoyl-[acyl-carrier protein] <=> trans-Dec-2-enoyl-[acp] + H2O (R04535, EC 4.2.1.59). Catalysed by 3-hydroxyacyl-[acyl-carrier-protein] dehydratase: fabZ1, fabZ2, fabZ3, YIM_26905.
Step 16: trans-Dec-2-enoyl-[acp] => Decanoyl-[acp]. Decanoyl-[acp] + NAD+ <=> trans-Dec-2-enoyl-[acp] + NADH + H+ (R04961, EC 1.3.1.9). Catalysed by enoyl-[acyl-carrier protein] reductase II: YIM_34860. Alternatively: Decanoyl-[acp] + NADP+ <=> trans-Dec-2-enoyl-[acp] + NADPH + H+ (R04962, EC 1.3.1.104). Catalysed by enoyl-[acyl-carrier protein] reductase III: fabL.
Step 17: Decanoyl-[acp] + Malonyl-[acyl-carrier protein] => 3-Oxododecanoyl-[acp]. Decanoyl-[acp] + Malonyl-[acyl-carrier protein] <=> 3-Oxododecanoyl-[acp] + CO2 + Acyl-carrier protein (R04963, EC 2.3.1.179). Catalysed by 3-oxoacyl-[acyl-carrier-protein] synthase II: kasA, fabF1, fabF2, fabF4, fabF5, fabF6, fabF7, fabF8, fabF9, fabF10, ppsA5.
Step 18: 3-Oxododecanoyl-[acp] => (3R)-3-Hydroxydodecanoyl-[acyl-carrier protein]. (3R)-3-Hydroxydodecanoyl-[acyl-carrier protein] + NADP+ <=> 3-Oxododecanoyl-[acp] + NADPH + H+ (R04964, EC 1.1.1.100). Catalysed by 3-oxoacyl-[acyl-carrier protein] reductase: fabG2, fabG10, novJ1, fabG13, xecD1, fabG15, tsaC2, fabG17, fabG19, fabG21, fabG29, fabG30, fabG31, ycdF2, bdcA3, fabG40, fabG42, fabG43, bdcA4.
Step 19: (3R)-3-Hydroxydodecanoyl-[acyl-carrier protein] => trans-Dodec-2-enoyl-[acp]. (3R)-3-Hydroxydodecanoyl-[acyl-carrier protein] <=> trans-Dodec-2-enoyl-[acp] + H2O (R04965, EC 4.2.1.59). Catalysed by 3-hydroxyacyl-[acyl-carrier-protein] dehydratase: fabZ1, fabZ2, fabZ3, YIM_26905.
Step 20: trans-Dodec-2-enoyl-[acp] => Dodecanoyl-[acyl-carrier protein]. Dodecanoyl-[acyl-carrier protein] + NAD+ <=> trans-Dodec-2-enoyl-[acp] + NADH + H+ (R04724, EC 1.3.1.9). Catalysed by enoyl-[acyl-carrier protein] reductase II: YIM_34860. Alternatively: Dodecanoyl-[acyl-carrier protein] + NADP+ <=> trans-Dodec-2-enoyl-[acp] + NADPH + H+ (R04725, EC 1.3.1.104). Catalysed by enoyl-[acyl-carrier protein] reductase III: fabL.
Step 21: Dodecanoyl-[acyl-carrier protein] + Malonyl-[acyl-carrier protein] => 3-Oxotetradecanoyl-[acp]. Dodecanoyl-[acyl-carrier protein] + Malonyl-[acyl-carrier protein] <=> 3-Oxotetradecanoyl-[acp] + CO2 + Acyl-carrier protein (R04726, EC 2.3.1.179). Catalysed by 3-oxoacyl-[acyl-carrier-protein] synthase II: kasA, fabF1, fabF2, fabF4, fabF5, fabF6, fabF7, fabF8, fabF9, fabF10, ppsA5.
Step 22: 3-Oxotetradecanoyl-[acp] => (3R)-3-Hydroxytetradecanoyl-[acyl-carrier protein]. (3R)-3-Hydroxytetradecanoyl-[acyl-carrier protein] + NADP+ <=> 3-Oxotetradecanoyl-[acp] + NADPH + H+ (R04566, EC 1.1.1.100). Catalysed by 3-oxoacyl-[acyl-carrier protein] reductase: fabG2, fabG10, novJ1, fabG13, xecD1, fabG15, tsaC2, fabG17, fabG19, fabG21, fabG29, fabG30, fabG31, ycdF2, bdcA3, fabG40, fabG42, fabG43, bdcA4.
Step 23: (3R)-3-Hydroxytetradecanoyl-[acyl-carrier protein] => trans-Tetradec-2-enoyl-[acp]. (3R)-3-Hydroxytetradecanoyl-[acyl-carrier protein] <=> trans-Tetradec-2-enoyl-[acp] + H2O (R04568, EC 4.2.1.59). Catalysed by 3-hydroxyacyl-[acyl-carrier-protein] dehydratase: fabZ1, fabZ2, fabZ3, YIM_26905.
Step 24: trans-Tetradec-2-enoyl-[acp] => Tetradecanoyl-[acp]. Tetradecanoyl-[acp] + NAD+ <=> trans-Tetradec-2-enoyl-[acp] + NADH + H+ (R04966, EC 1.3.1.9). Catalysed by enoyl-[acyl-carrier protein] reductase II: YIM_34860. Alternatively: Tetradecanoyl-[acp] + NADP+ <=> trans-Tetradec-2-enoyl-[acp] + NADPH + H+ (R04967, EC 1.3.1.104). Catalysed by enoyl-[acyl-carrier protein] reductase III: fabL.
Step 25: Tetradecanoyl-[acp] + Malonyl-[acyl-carrier protein] => 3-Oxohexadecanoyl-[acp]. Tetradecanoyl-[acp] + Malonyl-[acyl-carrier protein] <=> 3-Oxohexadecanoyl-[acp] + CO2 + Acyl-carrier protein (R04968, EC 2.3.1.179). Catalysed by 3-oxoacyl-[acyl-carrier-protein] synthase II: kasA, fabF1, fabF2, fabF4, fabF5, fabF6, fabF7, fabF8, fabF9, fabF10, ppsA5.
Step 26: 3-Oxohexadecanoyl-[acp] => (3R)-3-Hydroxypalmitoyl-[acyl-carrier protein]. (3R)-3-Hydroxypalmitoyl-[acyl-carrier protein] + NADP+ <=> 3-Oxohexadecanoyl-[acp] + NADPH + H+ (R04543, EC 1.1.1.100). Catalysed by 3-oxoacyl-[acyl-carrier protein] reductase: fabG2, fabG10, novJ1, fabG13, xecD1, fabG15, tsaC2, fabG17, fabG19, fabG21, fabG29, fabG30, fabG31, ycdF2, bdcA3, fabG40, fabG42, fabG43, bdcA4.
Step 27: (3R)-3-Hydroxypalmitoyl-[acyl-carrier protein] => trans-Hexadec-2-enoyl-[acp]. (3R)-3-Hydroxypalmitoyl-[acyl-carrier protein] <=> trans-Hexadec-2-enoyl-[acp] + H2O (R04544, EC 4.2.1.59). Catalysed by 3-hydroxyacyl-[acyl-carrier-protein] dehydratase: fabZ1, fabZ2, fabZ3, YIM_26905.
Step 28: trans-Hexadec-2-enoyl-[acp] => Hexadecanoyl-[acp]. Hexadecanoyl-[acp] + NAD+ <=> trans-Hexadec-2-enoyl-[acp] + NADH + H+ (R04969, EC 1.3.1.9). Catalysed by enoyl-[acyl-carrier protein] reductase II: YIM_34860. Alternatively: Hexadecanoyl-[acp] + NADP+ <=> trans-Hexadec-2-enoyl-[acp] + NADPH + H+ (R04970, EC 1.3.1.104). Catalysed by enoyl-[acyl-carrier protein] reductase III: fabL.

## beta-Oxidation (module M00087, complete in this genome)
Step 1: Palmitoyl-CoA => trans-Hexadec-2-enoyl-CoA. Palmitoyl-CoA + FAD <=> trans-Hexadec-2-enoyl-CoA + FADH2 (R01279, EC 1.3.3.6, 1.3.8.7, 1.3.8.8). Catalysed by acyl-CoA oxidase: mmgC2 (YIM_05110); acyl-CoA dehydrogenase: acdA1 (YIM_01375), acdA2 (YIM_04045), acrC1 (YIM_05900), mmgC10 (YIM_18355), bbsG2 (YIM_18475), bbsG3 (YIM_21855), bbsG4 (YIM_29530), bbsG5 (YIM_29575), acrC4 (YIM_36820), acdA13 (YIM_40110), YIM_42740; long-chain-acyl-CoA dehydrogenase: mmgC6 (YIM_14250).
Step 2: trans-Hexadec-2-enoyl-CoA <=> (S)-3-Hydroxyhexadecanoyl-CoA. (S)-3-Hydroxyhexadecanoyl-CoA <=> trans-Hexadec-2-enoyl-CoA + H2O (R04738, EC 4.2.1.17). Catalysed by enoyl-CoA hydratase: YIM_09170, YIM_44980; 3-hydroxyacyl-CoA dehydrogenase / enoyl-CoA hydratase / 3-hydroxybutyryl-CoA epimerase: fadJ1 (YIM_05920).
Step 3: (S)-3-Hydroxyhexadecanoyl-CoA <=> 3-Oxopalmitoyl-CoA. (S)-3-Hydroxyhexadecanoyl-CoA + NAD+ <=> 3-Oxopalmitoyl-CoA + NADH + H+ (R04737, EC 1.1.1.35). Catalysed by 3-hydroxyacyl-CoA dehydrogenase / enoyl-CoA hydratase / 3-hydroxybutyryl-CoA epimerase: fadJ1; 3-hydroxyacyl-CoA dehydrogenase: fadB2 (YIM_23455).
Step 4: 3-Oxopalmitoyl-CoA <=> Tetradecanoyl-CoA + Acetyl-CoA. Tetradecanoyl-CoA + Acetyl-CoA <=> CoA + 3-Oxopalmitoyl-CoA (R03991, EC 2.3.1.16). Catalysed by acetyl-CoA acyltransferase: fadA3 (YIM_14515), paaJ3 (YIM_33185), pcaF (YIM_10125), paaJ2 (YIM_31060).
Step 5: Tetradecanoyl-CoA => trans-Tetradec-2-enoyl-CoA. Tetradecanoyl-CoA + FAD <=> trans-Tetradec-2-enoyl-CoA + FADH2 (R03990, EC 1.3.3.6, 1.3.8.7, 1.3.8.8). Catalysed by acyl-CoA oxidase: mmgC2; acyl-CoA dehydrogenase: acdA1, acdA2, acrC1, mmgC10, bbsG2, bbsG3, bbsG4, bbsG5, acrC4, acdA13, YIM_42740; long-chain-acyl-CoA dehydrogenase: mmgC6.
Step 6: trans-Tetradec-2-enoyl-CoA <=> (S)-3-Hydroxytetradecanoyl-CoA. (S)-3-Hydroxytetradecanoyl-CoA <=> trans-Tetradec-2-enoyl-CoA + H2O (R04740, EC 4.2.1.17). Catalysed by enoyl-CoA hydratase: YIM_09170, YIM_44980; 3-hydroxyacyl-CoA dehydrogenase / enoyl-CoA hydratase / 3-hydroxybutyryl-CoA epimerase: fadJ1.
Step 7: (S)-3-Hydroxytetradecanoyl-CoA <=> 3-Oxotetradecanoyl-CoA. (S)-3-Hydroxytetradecanoyl-CoA + NAD+ <=> 3-Oxotetradecanoyl-CoA + NADH (R04739, EC 1.1.1.35). Catalysed by 3-hydroxyacyl-CoA dehydrogenase / enoyl-CoA hydratase / 3-hydroxybutyryl-CoA epimerase: fadJ1; 3-hydroxyacyl-CoA dehydrogenase: fadB2.
Step 8: 3-Oxotetradecanoyl-CoA <=> Lauroyl-CoA + Acetyl-CoA. Lauroyl-CoA + Acetyl-CoA <=> CoA + 3-Oxotetradecanoyl-CoA (R03858, EC 2.3.1.16). Catalysed by acetyl-CoA acyltransferase: fadA3, paaJ3, pcaF, paaJ2.
Step 9: Lauroyl-CoA => 2-trans-Dodecenoyl-CoA. Lauroyl-CoA + FAD <=> 2-trans-Dodecenoyl-CoA + FADH2 (R03857, EC 1.3.3.6, 1.3.8.7, 1.3.8.8). Catalysed by acyl-CoA oxidase: mmgC2; acyl-CoA dehydrogenase: acdA1, acdA2, acrC1, mmgC10, bbsG2, bbsG3, bbsG4, bbsG5, acrC4, acdA13, YIM_42740; long-chain-acyl-CoA dehydrogenase: mmgC6.
Step 10: 2-trans-Dodecenoyl-CoA <=> (S)-3-Hydroxydodecanoyl-CoA. (S)-3-Hydroxydodecanoyl-CoA <=> 2-trans-Dodecenoyl-CoA + H2O (R04170, EC 4.2.1.17). Catalysed by enoyl-CoA hydratase: YIM_09170, YIM_44980; 3-hydroxyacyl-CoA dehydrogenase / enoyl-CoA hydratase / 3-hydroxybutyryl-CoA epimerase: fadJ1.
Step 11: (S)-3-Hydroxydodecanoyl-CoA <=> 3-Oxododecanoyl-CoA. (S)-3-Hydroxydodecanoyl-CoA + NAD+ <=> 3-Oxododecanoyl-CoA + NADH + H+ (R04741, EC 1.1.1.35). Catalysed by 3-hydroxyacyl-CoA dehydrogenase / enoyl-CoA hydratase / 3-hydroxybutyryl-CoA epimerase: fadJ1; 3-hydroxyacyl-CoA dehydrogenase: fadB2.
Step 12: 3-Oxododecanoyl-CoA <=> Decanoyl-CoA + Acetyl-CoA. Decanoyl-CoA + Acetyl-CoA <=> CoA + 3-Oxododecanoyl-CoA (R04742, EC 2.3.1.16). Catalysed by acetyl-CoA acyltransferase: fadA3, paaJ3, pcaF, paaJ2.
Step 13: Decanoyl-CoA => trans-Dec-2-enoyl-CoA. Decanoyl-CoA + FAD <=> trans-Dec-2-enoyl-CoA + FADH2 (R04754, EC 1.3.3.6, 1.3.8.7, 1.3.8.8). Catalysed by acyl-CoA oxidase: mmgC2; acyl-CoA dehydrogenase: acdA1, acdA2, acrC1, mmgC10, bbsG2, bbsG3, bbsG4, bbsG5, acrC4, acdA13, YIM_42740; long-chain-acyl-CoA dehydrogenase: mmgC6.
Step 14: trans-Dec-2-enoyl-CoA <=> (S)-Hydroxydecanoyl-CoA. (S)-Hydroxydecanoyl-CoA <=> trans-Dec-2-enoyl-CoA + H2O (R04744, EC 4.2.1.17). Catalysed by enoyl-CoA hydratase: YIM_09170, YIM_44980; 3-hydroxyacyl-CoA dehydrogenase / enoyl-CoA hydratase / 3-hydroxybutyryl-CoA epimerase: fadJ1.
Step 15: (S)-Hydroxydecanoyl-CoA <=> 3-Oxodecanoyl-CoA. (S)-Hydroxydecanoyl-CoA + NAD+ <=> 3-Oxodecanoyl-CoA + NADH + H+ (R04743, EC 1.1.1.35). Catalysed by 3-hydroxyacyl-CoA dehydrogenase: fadB2.
Step 16: 3-Oxodecanoyl-CoA <=> Octanoyl-CoA + Acetyl-CoA. Octanoyl-CoA + Acetyl-CoA <=> CoA + 3-Oxodecanoyl-CoA (R03778, EC 2.3.1.16). Catalysed by acetyl-CoA acyltransferase: fadA3, paaJ3, pcaF, paaJ2.
Step 17: Octanoyl-CoA => trans-Oct-2-enoyl-CoA. Octanoyl-CoA + FAD <=> trans-Oct-2-enoyl-CoA + FADH2 (R03777, EC 1.3.3.6, 1.3.8.7, 1.3.8.8). Catalysed by acyl-CoA oxidase: mmgC2; acyl-CoA dehydrogenase: acdA1, acdA2, acrC1, mmgC10, bbsG2, bbsG3, bbsG4, bbsG5, acrC4, acdA13, YIM_42740; long-chain-acyl-CoA dehydrogenase: mmgC6.
Step 18: trans-Oct-2-enoyl-CoA <=> (S)-3-Hydroxyoctanoyl-CoA. (S)-3-Hydroxyoctanoyl-CoA <=> trans-Oct-2-enoyl-CoA + H2O (R04746, EC 4.2.1.17). Catalysed by enoyl-CoA hydratase: YIM_09170, YIM_44980; 3-hydroxyacyl-CoA dehydrogenase / enoyl-CoA hydratase / 3-hydroxybutyryl-CoA epimerase: fadJ1.
Step 19: (S)-3-Hydroxyoctanoyl-CoA <=> 3-Oxooctanoyl-CoA. (S)-3-Hydroxyoctanoyl-CoA + NAD+ <=> 3-Oxooctanoyl-CoA + NADH + H+ (R04745, EC 1.1.1.35). Catalysed by 3-hydroxyacyl-CoA dehydrogenase / enoyl-CoA hydratase / 3-hydroxybutyryl-CoA epimerase: fadJ1; 3-hydroxyacyl-CoA dehydrogenase: fadB2.
Step 20: 3-Oxooctanoyl-CoA <=> Hexanoyl-CoA + Acetyl-CoA. Hexanoyl-CoA + Acetyl-CoA <=> CoA + 3-Oxooctanoyl-CoA (R04747, EC 2.3.1.16). Catalysed by acetyl-CoA acyltransferase: fadA3, paaJ3, pcaF, paaJ2.
Step 21: Hexanoyl-CoA => trans-Hex-2-enoyl-CoA. Hexanoyl-CoA + FAD <=> trans-Hex-2-enoyl-CoA + FADH2 (R04751, EC 1.3.3.6, 1.3.8.7, 1.3.8.8). Catalysed by acyl-CoA oxidase: mmgC2; acyl-CoA dehydrogenase: acdA1, acdA2, acrC1, mmgC10, bbsG2, bbsG3, bbsG4, bbsG5, acrC4, acdA13, YIM_42740; long-chain-acyl-CoA dehydrogenase: mmgC6.
Step 22: trans-Hex-2-enoyl-CoA <=> (S)-Hydroxyhexanoyl-CoA. (S)-Hydroxyhexanoyl-CoA <=> trans-Hex-2-enoyl-CoA + H2O (R04749, EC 4.2.1.17). Catalysed by enoyl-CoA hydratase: YIM_09170, YIM_44980; 3-hydroxyacyl-CoA dehydrogenase / enoyl-CoA hydratase / 3-hydroxybutyryl-CoA epimerase: fadJ1.
Step 23: (S)-Hydroxyhexanoyl-CoA <=> 3-Oxohexanoyl-CoA. (S)-Hydroxyhexanoyl-CoA + NAD+ <=> 3-Oxohexanoyl-CoA + NADH + H+ (R04748, EC 1.1.1.35). Catalysed by 3-hydroxyacyl-CoA dehydrogenase / enoyl-CoA hydratase / 3-hydroxybutyryl-CoA epimerase: fadJ1; 3-hydroxyacyl-CoA dehydrogenase: fadB2.
Step 24: 3-Oxohexanoyl-CoA <=> Butanoyl-CoA + Acetyl-CoA. Acetyl-CoA + Butanoyl-CoA <=> CoA + 3-Oxohexanoyl-CoA (R01177, EC 2.3.1.16, 2.3.1.9). Catalysed by acetyl-CoA C-acetyltransferase: fadA1 (YIM_05010), fadA2 (YIM_05915), YIM_09040, fadA3, YIM_14530, caiD2 (YIM_20775), YIM_21940, paaJ3, fadI (YIM_47300); acetyl-CoA acyltransferase: fadA3, paaJ3, pcaF, paaJ2.
Step 25: Butanoyl-CoA <=> Crotonoyl-CoA. Butanoyl-CoA + FAD <=> FADH2 + Crotonoyl-CoA (R01175, EC 1.3.3.6, 1.3.8.7). Catalysed by acyl-CoA oxidase: mmgC2; acyl-CoA dehydrogenase: acdA1, acdA2, acrC1, mmgC10, bbsG2, bbsG3, bbsG4, bbsG5, acrC4, acdA13, YIM_42740.
Step 26: Crotonoyl-CoA <=> (S)-3-Hydroxybutanoyl-CoA. (S)-3-Hydroxybutanoyl-CoA <=> Crotonoyl-CoA + H2O (R03026, EC 4.2.1.17). Catalysed by enoyl-CoA hydratase: YIM_09170, YIM_44980; 3-hydroxyacyl-CoA dehydrogenase / enoyl-CoA hydratase / 3-hydroxybutyryl-CoA epimerase: fadJ1.
Step 27: (S)-3-Hydroxybutanoyl-CoA <=> Acetoacetyl-CoA. (S)-3-Hydroxybutanoyl-CoA + NAD+ <=> Acetoacetyl-CoA + NADH + H+ (R01975, EC 1.1.1.35). Catalysed by 3-hydroxyacyl-CoA dehydrogenase / enoyl-CoA hydratase / 3-hydroxybutyryl-CoA epimerase: fadJ1; 3-hydroxyacyl-CoA dehydrogenase: fadB2.
Step 28: Acetoacetyl-CoA <=> Acetyl-CoA. 2 Acetyl-CoA <=> CoA + Acetoacetyl-CoA (R00238, EC 2.3.1.16, 2.3.1.9). Catalysed by acetyl-CoA C-acetyltransferase: fadA1, fadA2, YIM_09040, fadA3, YIM_14530, caiD2, YIM_21940, paaJ3, fadI; acetyl-CoA acyltransferase: fadA3, paaJ3, pcaF, paaJ2.

## Fatty acid biosynthesis, initiation (module M00082, complete in this genome)
Step 1: Acetyl-CoA => Malonyl-CoA. ATP + Acetyl-CoA + HCO3- <=> ADP + Orthophosphate + Malonyl-CoA (R00742, EC 6.4.1.2). Catalysed by acetyl-CoA carboxylase, biotin carboxylase subunit: accC1 (YIM_26835); acetyl-CoA carboxylase biotin carboxyl carrier protein: YIM_05635, accB (YIM_26840); acetyl-CoA/propionyl-CoA/long-chain acyl-CoA carboxylase, biotin carboxylase, biotin carboxyl carrier protein: accC2 (YIM_42995); acetyl-CoA/propionyl-CoA carboxylase carboxyl transferase subunit: accD2 (YIM_18740), accD4 (YIM_40295).
Step 2: Malonyl-CoA => Malonyl-[acyl-carrier protein]. Malonyl-CoA + Acyl-carrier protein <=> CoA + Malonyl-[acyl-carrier protein] (R01626, EC 2.3.1.39). Catalysed by [acyl-carrier-protein] S-malonyltransferase: fabD2 (YIM_11985).
Step 3: From the substrate of step 1: Acetyl-CoA => Acetyl-[acyl-carrier protein]. Reaction R01624. No gene is listed for this step.
Step 4: Acetyl-[acyl-carrier protein] + Malonyl-[acyl-carrier protein] => Acetoacetyl-[acp]. Reaction R04355 (kasA, fabF1, fabF2, fabF4, fabF5, fabF6, fabF7, fabF8, fabF9, fabF10, ppsA5), as in step 1 of module M00083.
  Alternative to steps 3-4: Acetyl-CoA + Malonyl-[acyl-carrier protein] => Acetoacetyl-[acp]. Acetyl-CoA + Malonyl-[acyl-carrier protein] <=> Acetoacetyl-[acp] + CoA + CO2 (R10707, EC 2.3.1.180). Catalysed by 3-oxoacyl-[acyl-carrier-protein] synthase III: fabH1 (YIM_01425), fabH3 (YIM_40420).

## Further reactions
  (6Z,9Z,12Z,15Z,18Z,21Z)-Tetracosahexaenoyl-CoA => (2E,6Z,9Z,12Z,15Z,18Z,21Z)-Tetracosaheptaenoyl-CoA. (6Z,9Z,12Z,15Z,18Z,21Z)-Tetracosahexaenoyl-CoA + Oxygen <=> (2E,6Z,9Z,12Z,15Z,18Z,21Z)-Tetracosaheptaenoyl-CoA + Hydrogen peroxide (R07934, EC 1.3.3.6). Catalysed by acyl-CoA oxidase: mmgC2.
  (6Z,9Z,12Z,15Z,18Z)-Tetracosapentaenoyl-CoA => (2E,6Z,9Z,12Z,15Z,18Z)-Tetracosahexaenoyl-CoA. (6Z,9Z,12Z,15Z,18Z)-Tetracosapentaenoyl-CoA + Oxygen <=> (2E,6Z,9Z,12Z,15Z,18Z)-Tetracosahexaenoyl-CoA + Hydrogen peroxide (R07950, EC 1.3.3.6). Catalysed by acyl-CoA oxidase: mmgC2.
  Hexadecanoic acid => Palmitoyl-CoA. ATP + Hexadecanoic acid + CoA <=> AMP + Palmitoyl-CoA + Diphosphate (R01280, EC 6.2.1.3). Catalysed by long-chain-fatty-acid---CoA ligase: YIM_14090, YIM_14545, YIM_20780, lcfB4 (YIM_21895), lcfB6 (YIM_27425), lcfB10 (YIM_42735), YIM_45350.
  Hexadecanoyl-[acp] => 3-Oxostearoyl-[acp]. Hexadecanoyl-[acp] + Malonyl-[acyl-carrier protein] <=> 3-Oxostearoyl-[acp] + Acyl-carrier protein + CO2 (R07762, EC 2.3.1.179). Catalysed by 3-oxoacyl-[acyl-carrier-protein] synthase II: kasA, fabF1, fabF2, fabF4, fabF5, fabF6, fabF7, fabF8, fabF9, fabF10, ppsA5.
  3-Oxostearoyl-[acp] => (3R)-3-Hydroxyoctadecanoyl-[acyl-carrier protein]. 3-Oxostearoyl-[acp] + NADPH + H+ <=> (3R)-3-Hydroxyoctadecanoyl-[acyl-carrier protein] + NADP+ (R07763, EC 1.1.1.100). Catalysed by 3-oxoacyl-[acyl-carrier protein] reductase: fabG2, fabG10, novJ1, fabG13, xecD1, fabG15, tsaC2, fabG17, fabG19, fabG21, fabG29, fabG30, fabG31, ycdF2, bdcA3, fabG40, fabG42, fabG43, bdcA4.
  (3R)-3-Hydroxyoctadecanoyl-[acyl-carrier protein] => (2E)-Octadecenoyl-[acp]. (3R)-3-Hydroxyoctadecanoyl-[acyl-carrier protein] <=> (2E)-Octadecenoyl-[acp] + H2O (R07764, EC 2.3.1.-, 4.2.1.-). Catalysed by 3-hydroxyacyl-[acyl-carrier-protein] dehydratase: fabZ1, fabZ2, fabZ3, YIM_26905.
  (2E)-Octadecenoyl-[acp] => Octadecanoyl-[acyl-carrier protein]. (2E)-Octadecenoyl-[acp] + NADH + H+ <=> Octadecanoyl-[acyl-carrier protein] + NAD+ (R07765, EC 1.3.1.9). Catalysed by enoyl-[acyl-carrier protein] reductase II: YIM_34860.
  Links Octadecanoyl-[acyl-carrier protein] and Oleoyl-[acyl-carrier protein]. Octadecanoyl-[acyl-carrier protein] + 2 Reduced ferredoxin + Oxygen + 2 H+ <=> Oleoyl-[acyl-carrier protein] + 2 Oxidized ferredoxin + 2 H2O (R03370, EC 1.14.19.2). Catalysed by acyl-[acyl-carrier protein] desaturase: desA2 (YIM_12685).
  Links Stearoyl-CoA and Oleoyl-CoA. Stearoyl-CoA + 2 Ferrocytochrome b5 + Oxygen + 2 H+ <=> Oleoyl-CoA + 2 Ferricytochrome b5 + 2 H2O (R02222, EC 1.14.19.1). Catalysed by stearoyl-CoA desaturase (Delta-9 desaturase): YIM_04745, YIM_07945, YIM_15220, YIM_18120.
  Links Stearoyl-CoA and Oleoyl-CoA. Stearoyl-CoA + NADPH + H+ + Oxygen <=> Oleoyl-CoA + NADP+ + 2 H2O (R12048, EC 1.14.19.-). Catalysed by NADPH-dependent stearoyl-CoA 9-desaturase: desA1 (YIM_11915), desA3 (YIM_21085); stearoyl-CoA 9-desaturase NADPH oxidoreductase: YIM_11920, YIM_21090.

## Modules complete in this genome
  beta-Oxidation, acyl-CoA synthesis (M00086)
  Fatty acid biosynthesis, initiation (M00082)
  Fatty acid biosynthesis, elongation (M00083)
  beta-Oxidation (M00087)

## Related pathways
  Citrate cycle (TCA cycle)
